# Cardiolipin Biosynthesis CL(22:5(4Z,7Z,10Z,13Z,16Z)/18:1(9Z)/20:4(5Z,8Z,11Z,14Z)/20:2(11Z,14Z)) (SMP0700778)

Organism: Rattus norvegicus
Category: Metabolite Pathway / Metabolic

## Summary
Cardiolipin (CL) is an important component of the inner mitochondrial membrane where it constitutes about 20% of the total lipid composition. It is essential for the optimal function of numerous enzymes that are involved in mitochondrial energy metabolism (Wikipedia). Cardiolipin biosynthesis occurs mainly in the mitochondria, but there also exists an alternative synthesis route for CDP-diacylglycerol that takes place in the endoplasmic reticulum. This second route may supplement this pathway. All membrane-localized enzymes are coloured dark green in the image. First, dihydroxyacetone phosphate (or glycerone phosphate) from glycolysis is used by the cytosolic enzyme glycerol-3-phosphate dehydrogenase [NAD(+)] to synthesize sn-glycerol 3-phosphate. Second, the mitochondrial outer membrane enzyme glycerol-3-phosphate acyltransferase esterifies an acyl-group to the sn-1 position of sn-glycerol 3-phosphate to form 1-acyl-sn-glycerol 3-phosphate (lysophosphatidic acid or LPA). Third, the enzyme 1-acyl-sn-glycerol-3-phosphate acyltransferase converts LPA into phosphatidic acid (PA or 1,2-diacyl-sn-glycerol 3-phosphate) by esterifying an acyl-group to the sn-2 position of the glycerol backbone. PA is then transferred to the inner mitochondrial membrane to continue cardiolipin synthesis. Fourth, magnesium-dependent phosphatidate cytidylyltransferase catalyzes the conversion of PA into CDP-diacylglycerol. Fifth, CDP-diacylglycerol--glycerol-3-phosphate 3-phosphatidyltransferase synthesizes phosphatidylglycerophosphate (PGP). Sixth, phosphatidylglycerophosphatase and protein-tyrosine phosphatase dephosphorylates PGP to form phosphatidylglycerol (PG). Last, cardiolipin synthase catalyzes the synthesis of cardiolipin by transferring a phosphatidyl group from a second CDP-diacylglycerol to PG. It requires a divalent metal cation cofactor.

## References
PMID 15057822, PMID 22673903, PMID 15489334, PMID 15632090